Pathway: Taurine and hypotaurine metabolism - Achromobacter xylosoxidans NH44784-1996
KEGG pathway axo00430
Organism: Achromobacter xylosoxidans NH44784-1996 (Prokaryotes > Bacteria > Betaproteobacteria > Achromobacter)
The steps and any description are KEGG's general ones. This genome's genes are matched to them by orthology.
Class: Metabolism > Metabolism of other amino acids

[Phosphate acetyltransferase-acetate kinase pathway, acetyl-CoA => acetate (module M00579, complete in this genome)]
1. Acetyl-CoA <=> Acetyl phosphate. Acetyl-CoA + Orthophosphate <=> CoA + Acetyl phosphate (R00230, EC 2.3.1.8). Catalysed by phosphate acetyltransferase: NH44784_034461, NH44784_049991.
2. Acetyl phosphate <=> Acetate. ATP + Acetate <=> ADP + Acetyl phosphate (R00315, EC 2.7.2.1). Catalysed by acetate kinase: NH44784_034451.

[Further reactions]
Sulfoacetaldehyde => Acetyl phosphate + Sulfite. Sulfoacetaldehyde + Orthophosphate <=> Acetyl phosphate + Sulfite (R05651, EC 2.3.3.15). Catalysed by sulfoacetaldehyde acetyltransferase: NH44784_050001.
Taurine => Sulfoacetaldehyde. Taurine + H2O + 2 Ferricytochrome c <=> Sulfoacetaldehyde + Ammonia + 2 Ferrocytochrome c + 2 H+ (R01685, EC 1.4.2.-). Catalysed by taurine dehydrogenase small subunit: NH44784_049911; taurine dehydrogenase large subunit: NH44784_049901.
Taurine => 5-L-Glutamyl-taurine. (5-L-Glutamyl)-peptide + Taurine <=> Peptide + 5-L-Glutamyl-taurine (R01687, EC 2.3.2.2). Catalysed by gamma-glutamyltranspeptidase / glutathione hydrolase: NH44784_006201, NH44784_012221, NH44784_013691, NH44784_029551, NH44784_034741, NH44784_042091, NH44784_062921.

[Modules complete in this genome]
Phosphate acetyltransferase-acetate kinase pathway, acetyl-CoA => acetate (M00579)
